Pathway: Valine, leucine and isoleucine degradation - Wolbachia endosymbiont of Zaprionus tsacasi
KEGG pathway wezt00280
Organism: Wolbachia endosymbiont of Zaprionus tsacasi (Prokaryotes > Bacteria > Alphaproteobacteria > Wolbachia)
Genes are placed on KEGG's reference pathway by orthology. The organism may not use every step.
Only part of this genome's gene assignments is listed here.
Class: Metabolism > Amino acid metabolism

Reactions:
* Enzyme N6-(dihydrolipoyl)lysine => Enzyme N6-(lipoyl)lysine. Enzyme N6-(dihydrolipoyl)lysine + NAD+ <=> Enzyme N6-(lipoyl)lysine + NADH + H+ (R07618, EC 1.8.1.4). Catalysed by dihydrolipoyl dehydrogenase: lpdA (R0F63_00515), lpdA (R0F63_04965).
